One subsystem of AGORA 1.03 Dyadobacter beijingensis DSM 21582, a genome-scale metabolic model of Dyadobacter beijingensis DSM 21582: 9 reactions and 7 genes.

1. Ferrochelatase, Cytosol
   Fe2+ + Protoporphyrin → 2 H+ + Protoheme  (cytosol)
   Genes: g.29596.CDS.1043

2. Heme O synthase, EC 2.5.1.-
   Farnesyl diphosphate + H2O + Protoheme → Heme O + Diphosphate  (cytosol)
   Genes: g.29596.CDS.5818

3. glutamate-1-semialdehyde aminotransferase, EC 5.4.3.8
   L-Glutamate 1-semialdehyde ⇌ 5-Amino-4-oxopentanoate  (cytosol)
   Genes: g.29596.CDS.3786

4. Porphobilinogen Synthase, EC 4.2.1.24
   2 5-Amino-4-oxopentanoate → 2 H2O + H+ + Porphobilinogen  (cytosol)
   Genes: g.29596.CDS.4244

5. Hydroxymethylbilane Synthase, EC 2.5.1.61, 4.3.1.8
   H2O + 4 Porphobilinogen → Hydroxymethylbilane + 4 Ammonium  (cytosol)
   Genes: g.29596.CDS.5698

6. Uroporphyrinogen-Iii Synthase, EC 4.2.1.75
   Hydroxymethylbilane → H2O + Uroporphyrinogen III  (cytosol)
   Genes: unknown gene

7. Uroporphyrinogen Decarboxylase (Uroporphyrinogen Iii), EC 4.1.1.37
   4 H+ + Uroporphyrinogen III → 4 CO2 + Coproporphyrinogen III  (cytosol)
   Genes: g.29596.CDS.5989

8. Coproporphyrinogen Oxidase (O2 Required), EC 1.3.3.3
   Coproporphyrinogen III + 2 H+ + O2 → 2 CO2 + 2 H2O + Protoporphyrinogen IX  (cytosol)
   Genes: g.29596.CDS.668

9. uroporphyrinogen decarboxylase (uroporphyrinogen I)
   UroporphyrinogenI + 4 H+ → 4 CO2 + Coproporphyrinogen I  (cytosol)
   Genes: g.29596.CDS.5989

Genes: g.29596.CDS.668, g.29596.CDS.1043, g.29596.CDS.3786, g.29596.CDS.5818, g.29596.CDS.5698, g.29596.CDS.4244, g.29596.CDS.5989

Subsystem: Heme synthesis